# Biosynthesis of cofactors - Nitrobacter vulgaris MLSD-S22
KEGG pathway nvb01240
Organism: Nitrobacter vulgaris MLSD-S22
Projected from a reference pathway through KEGG orthologs, so not all of it need apply to this organism.
Only part of this genome's gene assignments is listed here.
Class: Pathway map

Glutathione biosynthesis, glutamate => glutathione (module M00118, complete in this genome):
(1) L-Glutamate => gamma-L-Glutamyl-L-cysteine. ATP + L-Glutamate + L-Cysteine <=> ADP + Orthophosphate + gamma-L-Glutamyl-L-cysteine (R00894, EC 6.3.2.2). Catalysed by glutamate---cysteine ligase: ACS5HD_03480.
(2) gamma-L-Glutamyl-L-cysteine => Glutathione. ATP + gamma-L-Glutamyl-L-cysteine + Glycine <=> ADP + Orthophosphate + Glutathione (R00497, EC 6.3.2.3). Catalysed by glutathione synthase: gshB (ACS5HD_03985).

Further reactions:
* Hydrogenobyrinate a,c diamide => Cob(II)yrinate a,c diamide. Hydrogenobyrinate a,c diamide + Cobalt ion + ATP + H2O <=> Cob(II)yrinate a,c diamide + Orthophosphate + ADP + H+ (R05227, EC 6.6.1.2). Catalysed by cobaltochelatase CobT: cobT (ACS5HD_05945).
* L-Glutamate => L-Glutamyl-tRNA(Glu). tRNA(Glu) + L-Glutamate + ATP <=> L-Glutamyl-tRNA(Glu) + Diphosphate + AMP (R05578, EC 6.1.1.17). Catalysed by glutamyl-tRNA synthetase: gltX (ACS5HD_15170).
* Coproporphyrinogen III => Protoporphyrinogen IX. Coproporphyrinogen III + Oxygen <=> Protoporphyrinogen IX + 2 CO2 + 2 H2O (R03220, EC 1.3.3.3). Catalysed by coproporphyrinogen III oxidase: hemF (ACS5HD_19395).
* Malonyl-[acp] methyl ester => 3-Ketoglutaryl-[acp] methyl ester. Malonyl-[acp] methyl ester + Malonyl-[acyl-carrier protein] <=> 3-Ketoglutaryl-[acp] methyl ester + CO2 + Acyl-carrier protein (R10115, EC 2.3.1.41). Catalysed by 3-oxoacyl-[acyl-carrier-protein] synthase I: fabB (ACS5HD_04630).
* Glutaryl-[acp] methyl ester => 3-Ketopimeloyl-[acp] methyl ester. Glutaryl-[acp] methyl ester + Malonyl-[acyl-carrier protein] <=> 3-Ketopimeloyl-[acp] methyl ester + CO2 + Acyl-carrier protein (R10119, EC 2.3.1.41). Catalysed by 3-oxoacyl-[acyl-carrier-protein] synthase I: fabB.
* GTP => 2,5-Diamino-6-(5-phospho-D-ribosylamino)pyrimidin-4(3H)-one. GTP + 4 H2O <=> Formate + 2,5-Diamino-6-(5-phospho-D-ribosylamino)pyrimidin-4(3H)-one + 2 Orthophosphate (R00425, EC 3.5.4.25). Catalysed by 3,4-dihydroxy 2-butanone 4-phosphate synthase / GTP cyclohydrolase II: ribB (ACS5HD_07850).
* D-Ribulose 5-phosphate => L-3,4-Dihydroxybutan-2-one 4-phosphate. D-Ribulose 5-phosphate <=> L-3,4-Dihydroxybutan-2-one 4-phosphate + Formate (R07281, EC 4.1.99.12). Catalysed by 3,4-dihydroxy 2-butanone 4-phosphate synthase / GTP cyclohydrolase II: ribB.
* D-Glucose 1-phosphate => UDP-glucose. UTP + D-Glucose 1-phosphate <=> Diphosphate + UDP-glucose (R00289, EC 2.7.7.9). Catalysed by UTP--glucose-1-phosphate uridylyltransferase: ACS5HD_02560.
* O-Phospho-4-hydroxy-L-threonine => 2-Amino-3-oxo-4-phosphonooxybutyrate. O-Phospho-4-hydroxy-L-threonine + NAD+ <=> 2-Amino-3-oxo-4-phosphonooxybutyrate + NADH + H+ (R05681, EC 1.1.1.262). Catalysed by 4-hydroxythreonine-4-phosphate dehydrogenase: pdxA (ACS5HD_13820).
* 2-Amino-3-oxo-4-phosphonooxybutyrate => 3-Amino-2-oxopropyl phosphate. 2-Amino-3-oxo-4-phosphonooxybutyrate <=> 3-Amino-2-oxopropyl phosphate + CO2 (R07406, EC 1.1.1.262). Catalysed by 4-hydroxythreonine-4-phosphate dehydrogenase: pdxA.
* L-Glutamine => Carbamoyl phosphate. 2 ATP + L-Glutamine + HCO3- + H2O <=> 2 ADP + Orthophosphate + L-Glutamate + Carbamoyl phosphate (R00575, EC 6.3.5.5). Catalysed by carbamoyl-phosphate synthase small subunit: carA (ACS5HD_18500).
* Pantothenate => D-4'-Phosphopantothenate. ATP + Pantothenate <=> ADP + D-4'-Phosphopantothenate (R03018, EC 2.7.1.33). Catalysed by type I pantothenate kinase: coaA (ACS5HD_04165).
* GTP => (8S)-3',8-Cyclo-7,8-dihydroguanosine 5'-triphosphate. GTP + S-Adenosyl-L-methionine + Reduced acceptor <=> (8S)-3',8-Cyclo-7,8-dihydroguanosine 5'-triphosphate + 5'-Deoxyadenosine + L-Methionine + Acceptor (R09394, EC 4.1.99.22). Catalysed by GTP 3',8-cyclase: moaA (ACS5HD_11410).
* Molybdopterin => Adenylated molybdopterin. ATP + Molybdopterin <=> Diphosphate + Adenylated molybdopterin (R09726, EC 2.7.7.75). Catalysed by molybdopterin adenylyltransferase: moaB (ACS5HD_19285).
* Enzyme N6-(dihydrolipoyl)lysine <=> Enzyme N6-(lipoyl)lysine. Enzyme N6-(dihydrolipoyl)lysine + NAD+ <=> Enzyme N6-(lipoyl)lysine + NADH + H+ (R07618, EC 1.8.1.4). Catalysed by dihydrolipoyl dehydrogenase: lpdA (ACS5HD_06865), lpdA (ACS5HD_14860).
* L-Methionine => S-Adenosyl-L-methionine. Orthophosphate + Diphosphate + S-Adenosyl-L-methionine <=> ATP + L-Methionine + H2O (R00177, EC 2.5.1.6). Catalysed by S-adenosylmethionine synthetase: metK (ACS5HD_18180).

Other genes on the map:
* folK (ACS5HD_16790): 2-amino-4-hydroxy-6-hydroxymethyldihydropteridine diphosphokinase [K00950; EC 2.7.6.3]

Modules complete in this genome:
* Glutathione biosynthesis, glutamate => glutathione (M00118)
